One subsystem of SRR9275485.asm1 (Gibbons-Lab/2021_microbiome_course_data), a genome-scale metabolic model of an organism or community that the file does not name: 3 reactions and 2 genes.
The model file names no subsystems; reactions are grouped by the subsystem or pathway that their identifiers have in BiGG, VMH, KEGG or MetaCyc, so a group may be only a fragment of its pathway.

1. Betaine-aldehyde dehydrogenase, EC 1.2.1.8
   Betaine aldehyde + H2O + NADP+ => Glycine betaine + 2 H+ + NADPH  (cytosol)
   Genes: k141_164_51

2. CHOLINE-SULFATASE-RXN, EC 3.1.6.6
   Choline sulfate + H2O => Choline + H+ + Sulfate  (cytosol)
   Genes: k141_164_67

3. Gamma glutamyl gamma aminobutyric acid dehydrogenase
   Gamma-glutamyl-gamma-butyraldehyde + H2O + NAD+ <=> Gamma-glutamyl-gamma aminobutyric acid + 2 H+ + NADH  (cytosol)

Genes: k141_164_51, k141_164_67

Subsystem: Alternate Carbon and Nitrogen source, Amines and Polyamines Metabolism